A KEGG organism pathway
Organism: Clostridium botulinum B Eklund 17B (NRP) (Prokaryotes > Bacteria > Clostridia > Clostridium)
Derived from the reference map by orthology, which does not show that the pathway is active here.

Reactions:
Acetyl-CoA => Acetoacetyl-CoA. 2 Acetyl-CoA <=> CoA + Acetoacetyl-CoA (R00238, EC 2.3.1.9). Catalysed by acetyl-CoA C-acetyltransferase: CLL_A0490.
2-Phosphoglycolate => Glycolate. 2-Phosphoglycolate + H2O <=> Glycolate + Orthophosphate (R01334, EC 3.1.3.18). Catalysed by phosphoglycolate phosphatase: CLL_A1060, CLL_A3032.
Glycine => L-Serine. 5,10-Methylenetetrahydrofolate + Glycine + H2O <=> Tetrahydrofolate + L-Serine (R00945, EC 2.1.2.1). Catalysed by glycine hydroxymethyltransferase: glyA (CLL_A1084).
Glycine => Ammonia. Glycine + Tetrahydrofolate + NAD+ <=> 5,10-Methylenetetrahydrofolate + Ammonia + CO2 + NADH + H+ (R01221, EC 1.4.1.27). Catalysed by dihydrolipoyl dehydrogenase: lpdA (CLL_A3389).
Citrate <=> cis-Aconitate. Citrate <=> cis-Aconitate + H2O (R01325, EC 4.2.1.3). Catalysed by aconitate hydratase: CLL_A0129.
cis-Aconitate <=> Isocitrate. Isocitrate <=> cis-Aconitate + H2O (R01900, EC 4.2.1.3). Catalysed by aconitate hydratase: CLL_A0129.
L-Glutamate => L-Glutamine. ATP + L-Glutamate + Ammonia <=> ADP + Orthophosphate + L-Glutamine (R00253, EC 6.3.1.2). Catalysed by glutamine synthetase: CLL_A0073.
D-Glycerate <=> 2-Hydroxy-3-oxopropanoate. D-Glycerate + NAD+ <=> 2-Hydroxy-3-oxopropanoate + NADH + H+ (R01745, EC 1.1.1.60). Catalysed by 2-hydroxy-3-oxopropionate reductase: CLL_A1570.
D-Glycerate <=> 2-Hydroxy-3-oxopropanoate. D-Glycerate + NADP+ <=> 2-Hydroxy-3-oxopropanoate + NADPH + H+ (R01747, EC 1.1.1.60). Catalysed by 2-hydroxy-3-oxopropionate reductase: CLL_A1570.
D-Glycerate => 2-Phospho-D-glycerate. D-Glycerate + ATP <=> 2-Phospho-D-glycerate + ADP (R08572, EC 2.7.1.165). Catalysed by glycerate 2-kinase: glxK (CLL_A2354).

Name of this pathway: Glyoxylate and dicarboxylate metabolism - Clostridium botulinum B Eklund 17B (NRP)
KEGG pathway cbk00630
Class: Metabolism > Carbohydrate metabolism
